Organism: Homo sapiens
Category: Metabolite Pathway / Metabolic

Reactions and transport:
1. NADH + Dihydroxyacetone phosphate + Hydrogen Ion => NAD + Glycerol 3-phosphate; enzyme: Glycerol-3-phosphate dehydrogenase [NAD(+)], cytoplasmic (GPD1)
2. Pentadecanoyl-CoA + Glycerol 3-phosphate => Coenzyme A + LPA(15:0/0:0); enzyme: Glycerol-3-phosphate acyltransferase 1, mitochondrial (GPAM)
3. Myristoleoyl-CoA + LPA(15:0/0:0) => Coenzyme A + PA(15:0/14:1(9Z)); enzyme: 1-acyl-sn-glycerol-3-phosphate acyltransferase alpha (AGPAT1)
4. PA(15:0/14:1(9Z)) + Water => Phosphate + DG(15:0/14:1(9Z)/0:0); enzyme: Phosphatidate phosphatase LPIN1 (LPIN1)
5. Linoleoyl-CoA + DG(15:0/14:1(9Z)/0:0) => Coenzyme A + TG(15:0/14:1(9Z)/18:2(9Z,12Z)); enzyme: Diacylglycerol O-acyltransferase 1 (DGAT1)

Linked pathways:
Glycolysis via Dihydroxyacetone phosphate

Proteins:
Glycerol-3-phosphate acyltransferase 1, mitochondrial (GPAM, Q9HCL2); Glycerol-3-phosphate dehydrogenase [NAD(+)], cytoplasmic (GPD1, P21695); 1-acyl-sn-glycerol-3-phosphate acyltransferase alpha (AGPAT1, Q99943); Diacylglycerol O-acyltransferase 1 (DGAT1, O75907); Phosphatidate phosphatase LPIN1 (LPIN1, Q14693)

Metabolites:
Coenzyme A; DG(15:0/14:1(9Z)/0:0); Dihydroxyacetone phosphate; Glycerol 3-phosphate; Hydrogen Ion; LPA(15:0/0:0); Linoleoyl-CoA; Myristoleoyl-CoA; NAD; NADH; PA(15:0/14:1(9Z)); Pentadecanoyl-CoA; Phosphate; TG(15:0/14:1(9Z)/18:2(9Z,12Z)); Water

Description:
A triglyceride (TG, triacylglycerol, TAG, or triacylglyceride) is an ester derived from glycerol and three fatty acids. Triglycerides are the main constituents of body fat in humans and other animals, as well as vegetable fat. They are also present in the blood to enable the bidirectional transference of adipose fat and blood glucose from the liver, and are a major component of human skin oils. (Wikipedia) De novo biosynthesis of triglycerides is also known as the phosphatidic acid pathway, and it is mainly associated with the liver and adipose tissue. All membrane-localized enzymes are coloured dark green in the image. First, dihydroxyacetone phosphate (or glycerone phosphate) from glycolysis is used by the cytosolic enzyme glycerol-3-phosphate dehydrogenase [NAD(+)] to synthesize sn-glycerol 3-phosphate. Second, the mitochondrial outer membrane enzyme glycerol-3-phosphate acyltransferase esterifies an acyl-group to the sn-1 position of sn-glycerol 3-phosphate to form 1-acyl-sn-glycerol 3-phosphate (lysophosphatidic acid or LPA). The next three steps are localized to the endoplasmic reticulum membrane. The enzyme 1-acyl-sn-glycerol-3-phosphate acyltransferase converts LPA into phosphatidic acid (1,2-diacyl-sn-glycerol 3-phosphate) by esterifying an acyl-group to the sn-2 position of the glycerol backbone. Next, magnesium-dependent phosphatidate phosphatase catalyzes the conversion of phosphatidic acid into diacylglycerol. Last, the enzyme diacylglycerol O-acyltransferase synthesizes triacylglycerol from diacylglycerol and a fatty acyl-CoA.

References:
PMID 18238778, PMID 21873652, PMID 16214399, PMID 8944226, PMID 24549054, PMID 7772607, PMID 14702039, PMID 17974005

Pathway: De Novo Triacylglycerol Biosynthesis TG(15:0/14:1(9Z)/18:2(9Z,12Z)) (SMP0017115, PW017990)